PWY3O-1743 in an organism or community that the file does not name
Subsystem of bin1 (pavan-kumar-s/community_modelling), a genome-scale metabolic model of an organism or community that the file does not name. It holds 3 reactions and 4 genes.

1. ATP:D-mannose 6-phosphotransferase, EC 2.7.1.7
   ATP + D-Mannose => H+ + ADP + D-mannose-6-phosphate  (cytosol)
   Genes: NODE_1_1130575_1129706 or NODE_11_149116_148235 or NODE_3_117943_118842

2. D-mannose-6-phosphate aldose-ketose-isomerase, EC 5.3.1.8
   D-mannose-6-phosphate <=> D-fructose-6-phosphate  (cytosol)
   Genes: NODE_1_1317137_1318309

3. D-mannose-6-phosphate aldose-ketose-isomerase, EC 5.3.1.8
   D-mannose-6-phosphate <=> 6-O-phosphonato-beta-D-fructofuranose  (cytosol)
   Genes: NODE_1_1317137_1318309